AC (cumbof/muODE): L-threonine degradation IV
Organism: an organism or community that the file does not name
4 reactions.

1. L-threonine acetaldehyde-lyase (glycine-forming), EC 4.1.2.48, 4.1.2.5
   L-Threonine -> Acetaldehyde + Glycine  (cytosol)

2. L-Allothreonine acetaldehyde-lyase, EC 4.1.2.48, 4.1.2.5
   L-Allothreonine <-> Acetaldehyde + Glycine  (cytosol)

3. acetaldehyde:NAD+ oxidoreductase (CoA-acetylating), EC 1.2.1.10
   NAD + CoA + Acetaldehyde <-> H+ + NADH + Acetyl-CoA  (cytosol)

4. butanal:NAD+ oxidoreductase (CoA-acylating), EC 1.2.1.10
   NAD + CoA + Butanal <-> H+ + NADH + Butyryl-CoA  (cytosol)